108.0 (lanl/friendlyNets): Reactions with no subsystem (part 1 of 2)
Organism: Spirosoma linguale
310 reactions and 244 genes.

reaction | equation | compartment | EC | gene rule | PMID
FACOAL160(ISO) | fa6 + ATP + CoA → AMP + fa6coa + PPi | cytosol | 6.2.1.3 | ADB41823.1 or ADB37602.1 | -
(S,S)-Butane-2,3-diol:NAD+ oxidoreductase | (S,S)-2,3-Butanediol + NAD ⇌ (S)-Acetoin + NADH + H+ | cytosol | - | ADB40489.1 | -
[Acyl-carrier-protein] acetyltransferase | Myristoyl-ACP + CoA ⇌ Myristoyl-CoA + ACP | cytosol | - | ADB40989.1 | -
stearyl-ACP:[acyl-carrier-protein] transferase | Octodecanoyl-ACP + CoA + H+ ⇌ strcoa + ACP | cytosol | 2.3.1.3 | ADB40989.1 | -
acyl-[acyl-carrier-protein] synthetase  (n-C16:1) | ATP + ACP + hexadecenoate → Hexadecenoyl-ACP + PPi + AMP + 2 H+ | cytosol | 6.2.1.20 | ADB38830.1 or ADB41120.1 or ADB40394.1 or ADB39202.1 | -
laurate-[acyl-carrier-protein] ligase | ATP + ddca + ACP → PPi + AMP + H+ + Dodecanoyl-ACP | cytosol | 6.2.1.20 | ADB38830.1 or ADB41120.1 or ADB40394.1 or ADB39202.1 | -
glycerol-3-phosphate acyltransferase (C12:0) | Glycerol-3-phosphate + Dodecanoyl-ACP → ACP + 1-dodecanoyl-sn-glycerol 3-phosphate | cytosol | 2.3.1.15 | ADB38830.1 or ADB41120.1 or ADB40394.1 or ADB39202.1 | -
acyl-[acyl-carrier-protein] synthetase  (n-C14:1) | ATP + ACP + tetradecenoate → PPi + AMP + 2 H+ + Tetradecenoyl-ACP | cytosol | 6.2.1.20 | ADB38830.1 or ADB41120.1 or ADB40394.1 or ADB39202.1 | -
glycerol-3-phosphate acyltransferase (C14:1) | Tetradecenoyl-ACP + 2 H+ + Glycerol-3-phosphate → ACP + 1-tetradec-7-enoyl-sn-glycerol 3-phosphate | cytosol | 2.3.1.15 | ADB38830.1 or ADB41120.1 or ADB40394.1 or ADB39202.1 | -
biomass | 0.0250106 core oligosaccharide lipid A + 0.00280616 Ca2+ + 0.0311453 Stearoylcardiolipin (B. subtilis) + 0.00280616 Calomide + 0.00280616 Tetrahydrofolate + 0.00280616 Ubiquinone-8 + 0.00280616 Heme + 0.00280616 Fe2+ + 0.0250106 Peptidoglycan polymer (n subunits) + 0.00280616 Menaquinone 8 + 0.00280616 Riboflavin + 0.00280616 NAD + 0.00280616 Siroheme + 40.1102 ATP + 0.219088 L-Glutamate + 0.0908319 UTP + 0.00280616 FMN + 0.00280616 Spermidine + 0.00280616 CoA + 0.0311453 phosphatidylethanolamine dioctadecanoyl + 0.0311453 Phosphatidylglycerol dioctadecanoyl + 0.00280616 Sulfate + 0.427934 L-Alanine + DNA replication + 0.00280616 Mn2+ + 0.00280616 Zn2+ + 0.211073 L-Threonine + 0.00280616 10-Formyltetrahydrofolate + 0.00280616 Pyridoxal phosphate + 0.00280616 BIOT + 0.00280616 ACP + 0.246697 L-Arginine + 0.00280616 S-Adenosyl-L-methionine + 0.0157642 TTP + Protein biosynthesis + 0.135407 GTP + 0.375389 L-Leucine + 0.00280616 GSH + 0.00280616 Co2+ + 0.00280616 Cu2+ + 0.200831 L-Aspartate + 0.184355 L-Proline + 0.0841036 CTP + 0.00280616 2-Demethylmenaquinone 8 + 0.241799 L-Isoleucine + 0.219088 L-Glutamine + 0.00280616 NADP + 0.00280616 5-Methyltetrahydrofolate + 0.50987 Glycine + 0.154519 L-Phenylalanine + RNA transcription + 0.00280616 Putrescine + 0.0162769 dCTP + 0.200831 L-Asparagine + 0.127801 L-Methionine + 0.00280616 UDP-N-acetylglucosamine + 0.0157642 dATP + 0.00280616 Cl- + 0.352233 L-Valine + 0.0250106 Bactoprenyl diphosphate + 0.120677 L-Tyrosine + 0.0472019 L-Tryptophan + 0.0162769 dGTP + 0.00280616 fe3 + 0.0761465 L-Cysteine + 0.00280616 TPP + 0.0792636 L-Histidine + 35.5403 H2O + 0.00280616 FAD + 0.179456 L-Serine + 0.00280616 K+ + 0.285438 L-Lysine + 0.00280616 Mg → Biomass + 0.00280616 Dimethylbenzimidazole + 0.00280616 apo-ACP + 40 ADP + 40 H+ + 0.4846 PPi + 39.9972 Phosphate + 0.0250106 Peptidoglycan polymer (n-1 subunits) + 0.00280616 Cobinamide | cytosol | - | - | -
Teichoic acid (glucose substituted) export | Prenol-45n teichoic acid-glucose substituted + Peptidoglycan polymer (n-1 subunits) ⇌ glycerol teichoic acid (n=45), linked, glucose substituted + H+ + Undecaprenylphosphate | cytosol | 3.6.3.40 | ADB38589.1 | -
Teichoic acid (unsubstituted) export | Prenol-45n teichoic acid + Peptidoglycan polymer (n-1 subunits) ⇌ glycerol teichoic acid (n=45), linked, unsubstituted + H+ + Undecaprenylphosphate | cytosol | 3.6.3.40 | ADB38589.1 | -
Teichoic acid (D-alanine substituted) export | Prenol-45n teichoic acid-alanine substituted + Peptidoglycan polymer (n-1 subunits) ⇌ glycerol teichoic acid (n=45), linked, D-ala substituted + H+ + Undecaprenylphosphate | cytosol | 3.6.3.40 | ADB38589.1 | -
Peptidoglycan subunit synthesis | Undecaprenyl-diphospho-N-acetylmuramoyl--N-acetylglucosamine-L-ala-D-glu-meso-2-6-diaminopimeloyl-D-ala-D-ala + Peptidoglycan polymer (n-1 subunits) ⇌ Bactoprenyl diphosphate + Peptidoglycan polymer (n subunits) | cytosol | - | ADB39085.1 or ADB39231.1 | -
Lysophospholipase L1 (2-acylglycerophosphotidate, n-C14:1) (periplasm) | 1-tetradec-7-enoyl-sn-glycerol 3-phosphate + H2O → tetradecenoate + 2 H+ + Glycerol-3-phosphate | cytosol | 3.1.1.5 | ADB40953.1 or ADB39678.1 or ADB39680.1 or ADB36826.1 | -
isopentadecanoyl-CDPdiacylglycerol:sn-glycerol-3-phosphate 3-phosphatidyltransferase | Glycerol-3-phosphate + CDP-1,2-diisopentadecanoylglycerol ⇌ Diisopentadecanoylphosphatidylglycerophosphate + CMP | cytosol | 2.7.8.5 | ADB40204.1 | -
isopentadecanoyl-Phosphatidylglycerophosphate phosphohydrolase | H2O + Diisopentadecanoylphosphatidylglycerophosphate → Diisopentadecanoylphosphatidylglycerol + Phosphate + H+ | cytosol | 3.1.3.27 | ADB37572.1 | -
Lysophospholipase L2 (2-acylglycerophosphotidate, n-C12:0) | 2-dodecanoyl-sn-glycerol 3-phosphate + H2O ⇌ ddca + 2 H+ + Glycerol-3-phosphate | cytosol | 3.1.1.5 | ADB40953.1 or ADB39678.1 or ADB39680.1 or ADB36826.1 | -
Lysophospholipase L1 (2-acylglycerophosphotidate, n-C12:0) (periplasm) | 1-dodecanoyl-sn-glycerol 3-phosphate + H2O ⇌ H+ + Glycerol-3-phosphate + ddca | cytosol | 3.1.1.5 | ADB40953.1 or ADB39678.1 or ADB39680.1 or ADB36826.1 | -
Lysophospholipase L2 (2-acylglycerophosphotidate, n-C18:1) | 2-octadec-11-enoyl-sn-glycerol 3-phosphate + H2O ⇌ octadecenoate + 2 H+ + Glycerol-3-phosphate | cytosol | 3.1.1.5 | ADB40953.1 or ADB39678.1 or ADB39680.1 or ADB36826.1 | -
Lysophospholipase L1 (2-acylglycerophosphotidate, n-C18:1) (periplasm) | 1-octadec-11-enoyl-sn-glycerol 3-phosphate + H2O ⇌ 2 H+ + Glycerol-3-phosphate + octadecenoate | cytosol | 3.1.1.5 | ADB40953.1 or ADB39678.1 or ADB39680.1 or ADB36826.1 | -
anteisopentadecanoyl-CDPdiacylglycerol:sn-glycerol-3-phosphate 3-phosphatidyltransferase | Glycerol-3-phosphate + CDP-1,2-dianteisopentadecanoylglycerol ⇌ Dianteisopentadecanoylphosphatidylglycerophosphate + CMP | cytosol | 2.7.8.5 | ADB40204.1 | -
anteisopentadecanoyl-Phosphatidylglycerophosphate phosphohydrolase | H2O + Dianteisopentadecanoylphosphatidylglycerophosphate → Dianteisopentadecanoylphosphatidylglycerol + Phosphate + H+ | cytosol | 3.1.3.27 | ADB37572.1 | -
Lysophospholipase L1 (2-acylglycerophosphotidate, n-C16:0) (periplasm) | 1-hexadecanoyl-sn-glycerol 3-phosphate + H2O ⇌ 2 H+ + Glycerol-3-phosphate + Palmitate | cytosol | 3.1.1.5 | ADB40953.1 or ADB39678.1 or ADB39680.1 or ADB36826.1 | -
Phosphatidylglycerol synthase (n-C16:0) | CDP-1,2-dihexadecanoylglycerol + Glycerol-3-phosphate ⇌ Phosphatidylglycerophosphate dihexadecanoyl + CMP | cytosol | 2.7.8.5 | ADB40204.1 | -
phosphatidylglycerol phosphate phosphatase (n-C16:0) | H2O + Phosphatidylglycerophosphate dihexadecanoyl → Phosphatidylglycerol dihexadecanoyl + Phosphate + H+ | cytosol | 3.1.3.27 | ADB37572.1 | -
Phosphatidylglycerol synthase (n-C18:1) | CDP-1,2-dioctadec-11-enoylglycerol + Glycerol-3-phosphate ⇌ Phosphatidylglycerophosphate dioctadec-11-enoyl + CMP | cytosol | 2.7.8.5 | ADB40204.1 | -
phosphatidylglycerol phosphate phosphatase (n-C18:1) | H2O + Phosphatidylglycerophosphate dioctadec-11-enoyl → Phosphatidylglycerol dioctadec-11-enoyl + Phosphate + H+ | cytosol | 3.1.3.27 | ADB37572.1 | -
Lysophospholipase L2 (2-acylglycerophosphotidate, n-C18:0) | 2-octadecanoyl-sn-glycerol 3-phosphate + H2O ⇌ ocdca + 2 H+ + Glycerol-3-phosphate | cytosol | 3.1.1.5 | ADB40953.1 or ADB39678.1 or ADB39680.1 or ADB36826.1 | -
Lysophospholipase L1 (2-acylglycerophosphotidate, n-C18:0) (periplasm) | 1-octadecanoyl-sn-glycerol 3-phosphate + H2O ⇌ H+ + Glycerol-3-phosphate + ocdca | cytosol | 3.1.1.5 | ADB40953.1 or ADB39678.1 or ADB39680.1 or ADB36826.1 | -
isohexadecanoyl-CDPdiacylglycerol:sn-glycerol-3-phosphate 3-phosphatidyltransferase | Glycerol-3-phosphate + CDP-1,2-diisohexadecanoylglycerol ⇌ CMP + Diisohexadecanoylphosphatidylglycerophosphate | cytosol | 2.7.8.5 | ADB40204.1 | -
isohexadecanoyl-Phosphatidylglycerophosphate phosphohydrolase | Diisohexadecanoylphosphatidylglycerophosphate + H2O → Diisohexadecanoylphosphatidylglycerol + Phosphate + H+ | cytosol | 3.1.3.27 | ADB37572.1 | -
Lysophospholipase L2 (2-acylglycerophosphotidate, n-C16:1) | 2-hexadec-9-enoyl-sn-glycerol 3-phosphate + H2O ⇌ 2 H+ + Glycerol-3-phosphate + hexadecenoate | cytosol | 3.1.1.5 | ADB40953.1 or ADB39678.1 or ADB39680.1 or ADB36826.1 | -
Phosphatidylglycerol synthase (n-C18:0) | Glycerol-3-phosphate + CDP-1,2-dioctadecanoylglycerol ⇌ CMP + Phosphatidylglycerophosphate dioctadecanoyl | cytosol | 2.7.8.5 | ADB40204.1 | -
phosphatidylglycerol phosphate phosphatase (n-C18:0) | Phosphatidylglycerophosphate dioctadecanoyl + H2O → Phosphatidylglycerol dioctadecanoyl + Phosphate + H+ | cytosol | 3.1.3.27 | ADB37572.1 | -
stearoyl-cardiolipin synthase | 2 Phosphatidylglycerol dioctadecanoyl → Glycerol + Stearoylcardiolipin (B. subtilis) | cytosol | - | - | -
Lysophospholipase L2 (2-acylglycerophosphotidate, n-C16:0) | 2-hexadecanoyl-sn-glycerol 3-phosphate + H2O ⇌ 2 H+ + Glycerol-3-phosphate + Palmitate | cytosol | 3.1.1.5 | ADB40953.1 or ADB39678.1 or ADB39680.1 or ADB36826.1 | -
Phosphatidylglycerol synthase (n-C14:1) | Glycerol-3-phosphate + CDP-1,2-ditetradec-7-enoylglycerol ⇌ CMP + Phosphatidylglycerophosphate ditetradec-7-enoyl | cytosol | 2.7.8.5 | ADB40204.1 | -
phosphatidylglycerol phosphate phosphatase (n-C14:1) | Phosphatidylglycerophosphate ditetradec-7-enoyl + H2O → Phosphatidylglycerol ditetradec-7-enoyl + Phosphate + H+ | cytosol | 3.1.3.27 | ADB37572.1 | -
Lysophospholipase L2 (2-acylglycerophosphotidate, n-C14:0) | 2-tetradecanoyl-sn-glycerol 3-phosphate + H2O ⇌ 2 H+ + Glycerol-3-phosphate + Myristic acid | cytosol | 3.1.1.5 | ADB40953.1 or ADB39678.1 or ADB39680.1 or ADB36826.1 | -
Glycerophosphodiester phosphodiesterase (Glycerophosphoserine) | Glycerophosphoserine + H2O ⇌ L-Serine + H+ + Glycerol-3-phosphate | cytosol | 3.1.4.46 | ADB37761.1 or ADB41273.1 or ADB42561.1 or ADB36701.1 or ADB41617.1 or ADB39020.1 or ADB38435.1 | -
isohexadecanoyl-CDPdiacylglycerol-serine O-phosphatidyltransferase | CDP-1,2-diisohexadecanoylglycerol + L-Serine → Diisohexadecanoylphosphatidylserine + CMP + 2 H+ | cytosol | 2.7.8.8 | ADB39026.1 | -
isohexadecanoyl-phosphatidylserine decarboxylase | 2 H+ + Diisohexadecanoylphosphatidylserine → Diisohexadecanoylphosphatidylethanolamine + CO2 | cytosol | 4.1.1.65 | ADB41614.1 | -
isotetradecanoyl-CDPdiacylglycerol-serine O-phosphatidyltransferase | CDP-1,2-diisotetradecanoylglycerol + L-Serine → Diisotetradecanoylphosphatidylserine + CMP + 2 H+ | cytosol | 2.7.8.8 | ADB39026.1 | -
isotetradecanoyl-phosphatidylserine decarboxylase | 2 H+ + Diisotetradecanoylphosphatidylserine → Diisotetradecanoylphosphatidylethanolamine + CO2 | cytosol | 4.1.1.65 | ADB41614.1 | -
L-Serine hydro-lyase (adding homocysteine) | Homocysteine + L-Serine ⇌ Cystathionine + H2O | cytosol | 4.2.1.22 | ADB41794.1 | -
O-Succinyl-L-homoserine succinate-lyase (adding cysteine) | Succinate + H+ + Cystathionine ⇌ L-Cysteine + O-Succinyl-L-homoserine | cytosol | 2.5.1.48 | ADB39343.1 | -
Gly-Cys aminopeptidase | Gly-Cys + H2O ⇌ Glycine + L-Cysteine | cytosol | 3.4.11.2 | ADB41731.1 or ADB40028.1 or ADB40505.1 or ADB40142.1 or ADB40142.1 or ADB41789.1 or ADB36640.1 | -
aminopeptidase | gly-asp-L + H2O ⇌ Glycine + L-Aspartate | cytosol | 3.4.13.18 | ADB41731.1 or ADB40028.1 or ADB40505.1 or ADB40142.1 or ADB40142.1 or ADB41789.1 or ADB36640.1 | -
Gly-Phe aminopeptidase | Gly-Phe + H2O ⇌ L-Phenylalanine + Glycine | cytosol | 3.4.11.2 | ADB41731.1 or ADB40028.1 or ADB40505.1 or ADB40142.1 or ADB40142.1 or ADB41789.1 or ADB36640.1 | -
aminopeptidase | L-alanylglycine + H2O ⇌ Glycine + L-Alanine | cytosol | 3.4.13.18 | ADB41731.1 or ADB40028.1 or ADB40505.1 or ADB40142.1 or ADB40142.1 or ADB41789.1 or ADB36640.1 | -
Gly-Try aminopeptidase | Gly-Tyr + H2O ⇌ L-Tyrosine + Glycine | cytosol | 3.4.11.2 | ADB41731.1 or ADB40028.1 or ADB40505.1 or ADB40142.1 or ADB40142.1 or ADB41789.1 or ADB36640.1 | -
aminopeptidase | Gly-Gln + H2O ⇌ Glycine + L-Glutamine | cytosol | 3.4.13.18 | ADB41731.1 or ADB40028.1 or ADB40505.1 or ADB40142.1 or ADB40142.1 or ADB41789.1 or ADB36640.1 | -
methionyl aminopeptidase | gly-glu-L + H2O ⇌ L-Glutamate + Glycine | cytosol | - | ADB41731.1 or ADB40028.1 or ADB40505.1 or ADB40142.1 or ADB40142.1 or ADB41789.1 or ADB36640.1 | -
10-Formyltetrahydrofolate:L-glutamate ligase (ADP-forming) | 10-Formyltetrahydrofolate + ATP + L-Glutamate → 10-Formyl-THF-L-glutamate + ADP + Phosphate + H+ | cytosol | 6.3.2.12, 6.3.2.17 | ADB38041.1 and ADB38041.1 | -
methionyl aminopeptidase | ala-L-glu-L + H2O ⇌ L-Glutamate + L-Alanine | cytosol | - | ADB41731.1 or ADB40028.1 or ADB40505.1 or ADB40142.1 or ADB40142.1 or ADB41789.1 or ADB36640.1 | -
gamma-glutamyltranspeptidase family protein | L-Glutamate + H+ + L-3-Cyanoalanine → gamma-Glutamyl-3-aminopropiononitrile + H2O + CO2 | cytosol | 2.3.2.2 | ADB40630.1 or ADB38699.1 or ADB39353.1 | -
methionyl aminopeptidase | ala-L-Thr-L + H2O ⇌ L-Threonine + L-Alanine | cytosol | - | ADB41731.1 or ADB40028.1 or ADB40505.1 or ADB40142.1 or ADB40142.1 or ADB41789.1 or ADB36640.1 | -
aminopeptidase | Ala-Gln + H2O ⇌ L-Alanine + L-Glutamine | cytosol | 3.4.13.18 | ADB41731.1 or ADB40028.1 or ADB40505.1 or ADB40142.1 or ADB40142.1 or ADB41789.1 or ADB36640.1 | -
aminopeptidase | ala-L-asp-L + H2O ⇌ L-Alanine + L-Aspartate | cytosol | 3.4.13.18 | ADB41731.1 or ADB40028.1 or ADB40505.1 or ADB40142.1 or ADB40142.1 or ADB41789.1 or ADB36640.1 | -
aminopeptidase | Ala-His + H2O ⇌ L-Alanine + L-Histidine | cytosol | 3.4.13.18 | ADB41731.1 or ADB40028.1 or ADB40505.1 or ADB40142.1 or ADB40142.1 or ADB41789.1 or ADB36640.1 | -
methionyl aminopeptidase | met-L-ala-L + H2O + H+ ⇌ L-Alanine + L-Methionine | cytosol | - | ADB41731.1 or ADB40028.1 or ADB40505.1 or ADB40142.1 or ADB40142.1 or ADB41789.1 or ADB36640.1 | -
L-methionine:thioredoxin-disulfide S-oxidoreductase [L-methionine (R)-S-oxide-forming] | H2O + L-Methionine + trdox ⇌ L-Methionine (R)-S-oxide + trdrd | cytosol | 1.8.4.14 | ADB41890.1 | -
O3-acetyl-L-serine:thiosulfate 2-amino-2-carboxyethyltransferase (reducing, L-cysteine-forming) | H2S2O3 + trdrd + O-Acetyl-L-serine → Acetate + Sulfite + trdox + H+ + L-Cysteine | cytosol | 2.5.1.47, 2.5.1.49 | ADB40754.1 or ADB41822.1 or ADB37638.1 | -
sulphite reductase | 3 Oxidizedferredoxin + 3 H2O + H2S ⇌ 3 Reducedferredoxin + 6 H+ + Sulfite | cytosol | 1.8.7.1 | ADB38096.1 | -
rxn00625 | S + Sulfite → H2S2O3 | cytosol | - | - | -
peptide-methionine:thioredoxin-disulfide S-oxidoreductase | Peptide-L-methionine + H2O + trdox ⇌ Peptide-L-methionine (R)-S-oxide + trdrd | cytosol | 1.8.4.12 | ADB38511.1 or ADB38952.1 or ADB39084.1 or ADB41430.1 | -
AMP,sulfite:thioredoxin-disulfide oxidoreductase(adenosine-5'-phosphosulfate-forming) | APS + trdrd → AMP + H+ + Sulfite + trdox | cytosol | 1.8.4.10 | ADB37743.1 | -
hydrogen peroxide reductase (thioredoxin) | H2O2 + trdrd → 2 H2O + trdox | cytosol | 1.11.1.- | ADB37028.1 or ADB37633.1 | -
aminopeptidase | Gly-Met + H2O ⇌ Glycine + L-Methionine | cytosol | 3.4.13.18 | ADB41731.1 or ADB40028.1 or ADB40505.1 or ADB40142.1 or ADB40142.1 or ADB41789.1 or ADB36640.1 | -
Gly-Leu aminopeptidase | Gly-Leu + H2O ⇌ Glycine + L-Leucine | cytosol | 3.4.11.2 | ADB41731.1 or ADB40028.1 or ADB40505.1 or ADB40142.1 or ADB40142.1 or ADB41789.1 or ADB36640.1 | -
methionyl aminopeptidase | gly-asn-L + H2O ⇌ Glycine + L-Asparagine | cytosol | - | ADB41731.1 or ADB40028.1 or ADB40505.1 or ADB40142.1 or ADB40142.1 or ADB41789.1 or ADB36640.1 | -
L-phenylalanine,tetrahydrobiopterin:oxygen oxidoreductase(4-hydroxylating) | O2 + L-Phenylalanine + Tetrahydrobiopterin → 4a-Hydroxytetrahydrobiopterin + L-Tyrosine | cytosol | 1.14.16.1 | ADB42278.1 | -
4a-hydroxytetrahydrobiopterin hydro-lyase | 4a-Hydroxytetrahydrobiopterin ⇌ H2O + Dihydrobiopterin | cytosol | 4.2.1.96 | ADB38253.1 | -
Phosphatidylserine syntase (n-C14:0) | CDP-1,2-ditetradecanoylglycerol + L-Serine → phosphatidylserine ditetradecanoyl + CMP + 2 H+ | cytosol | 2.7.8.8 | ADB39026.1 | -
Phosphatidylserine decarboxylase (n-C14:0) | 2 H+ + phosphatidylserine ditetradecanoyl → phosphatidylethanolamine ditetradecanoyl + CO2 | cytosol | 4.1.1.65 | ADB41614.1 | -
Phosphatidylserine syntase (n-C16:1) | CDP-1,2-dihexadec-9-enoylglycerol + L-Serine → phosphatidylserine dihexadec-9-enoyl + CMP + 2 H+ | cytosol | 2.7.8.8 | ADB39026.1 | -
Phosphatidylserine decarboxylase (n-C16:1) | 2 H+ + phosphatidylserine dihexadec-9-enoyl → phosphatidylethanolamine dihexadec-9enoyl + CO2 | cytosol | 4.1.1.65 | ADB41614.1 | -
anteisopentadecanoyl-CDPdiacylglycerol-serine O-phosphatidyltransferase | CDP-1,2-dianteisopentadecanoylglycerol + L-Serine → Dianteisopentadecanoylphosphatidylserine + CMP + 2 H+ | cytosol | 2.7.8.8 | ADB39026.1 | -
anteisopentadecanoyl-phosphatidylserine decarboxylase | 2 H+ + Dianteisopentadecanoylphosphatidylserine → Dianteisopentadecanoylphosphatidylethanolamine + CO2 | cytosol | 4.1.1.65 | ADB41614.1 | -
anteisoheptadecanoyl-CDPdiacylglycerol-serine O-phosphatidyltransferase | CDP-1,2-dianteisoheptadecanoylglycerol + L-Serine → Dianteisoheptadecanoylphosphatidylserine + CMP + 2 H+ | cytosol | 2.7.8.8 | ADB39026.1 | -
anteisoheptadecanoyl-phosphatidylserine decarboxylase | 2 H+ + Dianteisoheptadecanoylphosphatidylserine → Dianteisoheptadecanoylphosphatidylethanolamine + CO2 | cytosol | 4.1.1.65 | ADB41614.1 | -
Phosphatidylserine syntase (n-C18:0) | L-Serine + CDP-1,2-dioctadecanoylglycerol → CMP + 2 H+ + phosphatidylserine dioctadecanoyl | cytosol | 2.7.8.8 | ADB39026.1 | -
Phosphatidylserine decarboxylase (n-C18:0) | phosphatidylserine dioctadecanoyl + 2 H+ → phosphatidylethanolamine dioctadecanoyl + CO2 | cytosol | 4.1.1.65 | ADB41614.1 | -
Phosphatidylserine syntase (n-C12:0) | L-Serine + CDP-1,2-didodecanoylglycerol → CMP + 2 H+ + phosphatidylserine didodecanoyl | cytosol | 2.7.8.8 | ADB39026.1 | -
Phosphatidylserine decarboxylase (n-C12:0) | phosphatidylserine didodecanoyl + 2 H+ → phosphatidylethanolamine didodecanoyl + CO2 | cytosol | 4.1.1.65 | ADB41614.1 | -
isopentadecanoyl-CDPdiacylglycerol-serine O-phosphatidyltransferase | L-Serine + CDP-1,2-diisopentadecanoylglycerol → CMP + 2 H+ + Diisopentadecanoylphosphatidylserine | cytosol | 2.7.8.8 | ADB39026.1 | -
isopentadecanoyl-phosphatidylserine decarboxylase | Diisopentadecanoylphosphatidylserine + 2 H+ → Diisopentadecanoylphosphatidylethanolamine + CO2 | cytosol | 4.1.1.65 | ADB41614.1 | -
isoheptadecanoyl-CDPdiacylglycerol-serine O-phosphatidyltransferase | CDP-1,2-diisoheptadecanoylglycerol + L-Serine → Diisoheptadecanoylphosphatidylserine + CMP + 2 H+ | cytosol | 2.7.8.8 | ADB39026.1 | -
isoheptadecanoyl-phosphatidylserine decarboxylase | 2 H+ + Diisoheptadecanoylphosphatidylserine → Diisoheptadecanoylphosphatidylethanolamine + CO2 | cytosol | 4.1.1.65 | ADB41614.1 | -
Phosphatidylserine syntase (n-C18:1) | L-Serine + CDP-1,2-dioctadec-11-enoylglycerol → phosphatidylserine dioctadec-11-enoyl + CMP + 2 H+ | cytosol | 2.7.8.8 | ADB39026.1 | -
Phosphatidylserine decarboxylase (n-C18:1) | 2 H+ + phosphatidylserine dioctadec-11-enoyl → phosphatidylethanolamine dioctadec-11-enoyl + CO2 | cytosol | 4.1.1.65 | ADB41614.1 | -
Phosphatidylserine syntase (n-C14:1) | L-Serine + CDP-1,2-ditetradec-7-enoylglycerol → CMP + 2 H+ + phosphatidylserine ditetradec-7-enoyl | cytosol | 2.7.8.8 | ADB39026.1 | -
Phosphatidylserine decarboxylase (n-C14:1) | phosphatidylserine ditetradec-7-enoyl + 2 H+ → phosphatidylethanolamine ditetradec-7-enoyl + CO2 | cytosol | 4.1.1.65 | ADB41614.1 | -
Phosphatidylserine syntase (n-C16:0) | L-Serine + CDP-1,2-dihexadecanoylglycerol → CMP + 2 H+ + phosphatidylserine dihexadecanoyl | cytosol | 2.7.8.8 | ADB39026.1 | -
Phosphatidylserine decarboxylase (n-C16:0) | phosphatidylserine dihexadecanoyl + 2 H+ → phosphatidylethanolamine dihexadecanoyl + CO2 | cytosol | 4.1.1.65 | ADB41614.1 | -
anteisoheptadecanoyl-CDPdiacylglycerol:sn-glycerol-3-phosphate 3-phosphatidyltransferase | Glycerol-3-phosphate + CDP-1,2-dianteisoheptadecanoylglycerol ⇌ CMP + Dianteisoheptadecanoylphosphatidylglycerophosphate | cytosol | 2.7.8.5 | ADB40204.1 | -
anteisoheptadecanoyl-Phosphatidylglycerophosphate phosphohydrolase | Dianteisoheptadecanoylphosphatidylglycerophosphate + H2O → Dianteisoheptadecanoylphosphatidylglycerol + Phosphate + H+ | cytosol | 3.1.3.27 | ADB37572.1 | -
Phosphatidylglycerol synthase (n-C14:0) | Glycerol-3-phosphate + CDP-1,2-ditetradecanoylglycerol ⇌ CMP + Phosphatidylglycerophosphate ditetradecanoyl | cytosol | 2.7.8.5 | ADB40204.1 | -
phosphatidylglycerol phosphate phosphatase (n-C14:0) | Phosphatidylglycerophosphate ditetradecanoyl + H2O → Phosphatidylglycerol ditetradecanoyl + Phosphate + H+ | cytosol | 3.1.3.27 | ADB37572.1 | -
isoheptadecanoyl-CDPdiacylglycerol:sn-glycerol-3-phosphate 3-phosphatidyltransferase | Glycerol-3-phosphate + CDP-1,2-diisoheptadecanoylglycerol ⇌ CMP + Diisoheptadecanoylphosphatidylglycerophosphate | cytosol | 2.7.8.5 | ADB40204.1 | -
isoheptadecanoyl-Phosphatidylglycerophosphate phosphohydrolase | Diisoheptadecanoylphosphatidylglycerophosphate + H2O → Diisoheptadecanoylphosphatidylglycerol + Phosphate + H+ | cytosol | 3.1.3.27 | ADB37572.1 | -
glycerol-3-phosphate acyltransferase (C16:0) | Palmitoyl-ACP + 2 H+ + Glycerol-3-phosphate → ACP + 1-hexadecanoyl-sn-glycerol 3-phosphate | cytosol | 2.3.1.15 | ADB38830.1 or ADB41120.1 or ADB40394.1 or ADB39202.1 | -
Lysophospholipase L1 (2-acylglycerophosphotidate, n-C16:1) (periplasm) | 1-hexadec-9-enoyl-sn-glycerol 3-phosphate + H2O ⇌ 2 H+ + Glycerol-3-phosphate + hexadecenoate | cytosol | 3.1.1.5 | ADB40953.1 or ADB39678.1 or ADB39680.1 or ADB36826.1 | -
isotetradecanoyl-CDPdiacylglycerol:sn-glycerol-3-phosphate 3-phosphatidyltransferase | Glycerol-3-phosphate + CDP-1,2-diisotetradecanoylglycerol ⇌ CMP + Diisotetradecanoylphosphatidylglycerophosphate | cytosol | 2.7.8.5 | ADB40204.1 | -
isotetradecanoyl-Phosphatidylglycerophosphate phosphohydrolase | Diisotetradecanoylphosphatidylglycerophosphate + H2O → Diisotetradecanoylphosphatidylglycerol + Phosphate + H+ | cytosol | 3.1.3.27 | ADB37572.1 | -
Lysophospholipase L1 (2-acylglycerophosphotidate, n-C14:0) (periplasm) | H2O + 1-tetradecanoyl-sn-glycerol 3-phosphate ⇌ H+ + Glycerol-3-phosphate + Myristic acid | cytosol | 3.1.1.5 | ADB40953.1 or ADB39678.1 or ADB39680.1 or ADB36826.1 | -
Phosphatidylglycerol synthase (n-C12:0) | Glycerol-3-phosphate + CDP-1,2-didodecanoylglycerol ⇌ CMP + Phosphatidylglycerophosphate didodecanoyl | cytosol | 2.7.8.5 | ADB40204.1 | -
phosphatidylglycerol phosphate phosphatase (n-C14:0) | Phosphatidylglycerophosphate didodecanoyl + H2O → Phosphatidylglycerol didodecanoyl + Phosphate + H+ | cytosol | 3.1.3.27 | ADB37572.1 | -
Phosphatidylglycerol synthase (n-C16:1) | Glycerol-3-phosphate + CDP-1,2-dihexadec-9-enoylglycerol ⇌ CMP + Phosphatidylglycerophosphate dihexadec-9-enoyl | cytosol | 2.7.8.5 | ADB40204.1 | -
phosphatidylglycerol phosphate phosphatase (n-C16:1) | Phosphatidylglycerophosphate dihexadec-9-enoyl + H2O → Phosphatidylglycerol dihexadec-9-enoyl + Phosphate + H+ | cytosol | 3.1.3.27 | ADB37572.1 | -
Lysophospholipase L2 (2-acylglycerophosphoethanolamine, n-C14:0) | 2-Acyl-sn-glycero-3-phosphoethanolamine tetradecanoyl + H2O ⇌ Myristic acid + H+ + Glycerophosphoethanolamine | cytosol | 3.1.1.5 | ADB40953.1 or ADB39678.1 or ADB39680.1 or ADB36826.1 | -
Lysophospholipase L1 (2-acylglycerophosphoethanolamine, n-C16:1) (periplasm) | 1-Acyl-sn-glycero-3-phosphoethanolamine hexadec-9-enoyl + H2O ⇌ Glycerophosphoethanolamine + hexadecenoate + H+ | cytosol | 3.1.1.5 | ADB40953.1 or ADB39678.1 or ADB39680.1 or ADB36826.1 | -
Lysophospholipase L2 (2-acylglycerophosphoethanolamine, n-C12:0) | 2-Acyl-sn-glycero-3-phosphoethanolamine dodecanoyl + H2O ⇌ H+ + Glycerophosphoethanolamine + ddca | cytosol | 3.1.1.5 | ADB40953.1 or ADB39678.1 or ADB39680.1 or ADB36826.1 | -
Lysophospholipase L1 (2-acylglycerophosphoethanolamine, n-C18:1) (periplasm) | L-2-Lysophosphatidylethanolamine + H2O ⇌ H+ + Glycerophosphoethanolamine + octadecenoate | cytosol | 3.1.1.5 | ADB40953.1 or ADB39678.1 or ADB39680.1 or ADB36826.1 | -
Lysophospholipase L2 (2-acylglycerophosphoethanolamine, n-C16:0) | 2-Acyl-sn-glycero-3-phosphoethanolamine (n-C16:0) + H2O ⇌ Palmitate + H+ + Glycerophosphoethanolamine | cytosol | 3.1.1.5 | ADB40953.1 or ADB39678.1 or ADB39680.1 or ADB36826.1 | -
Lysophospholipase L1 (2-acylglycerophosphoglycerol, n-C16:0) (periplasm) | 1-Acyl-sn-glycero-3-phosphoglycerol hexadecanoyl + H2O ⇌ H+ + Palmitate + Glycerophosphoglycerol | cytosol | 3.1.1.5 | ADB40953.1 or ADB39678.1 or ADB39680.1 or ADB36826.1 | -
Lysophospholipase L2 (2-acylglycerophosphoglycerol, n-C16:0) | 2-Acyl-sn-glycero-3-phosphoglycerol hexadecanoyl + H2O ⇌ H+ + Palmitate + Glycerophosphoglycerol | cytosol | 3.1.1.5 | ADB40953.1 or ADB39678.1 or ADB39680.1 or ADB36826.1 | -
Lysophospholipase L1 (2-acylglycerophosphoethanolamine, n-C16:0) (periplasm) | 1-Acyl-sn-glycero-3-phosphoethanolamine hexadecanoyl + H2O ⇌ H+ + Palmitate + Glycerophosphoethanolamine | cytosol | 3.1.1.5 | ADB40953.1 or ADB39678.1 or ADB39680.1 or ADB36826.1 | -
Lysophospholipase L2 (2-acylglycerophosphoethanolamine, n-C18:1) | 2-Acyl-sn-glycero-3-phosphoethanolamine octadec-11-enoyl + H2O ⇌ H+ + Glycerophosphoethanolamine + octadecenoate | cytosol | 3.1.1.5 | ADB40953.1 or ADB39678.1 or ADB39680.1 or ADB36826.1 | -
Lysophospholipase L2 (2-acylglycerophosphoethanolamine, n-C18:0) | 2-Acyl-sn-glycero-3-phosphoethanolamine (n-C18:0) + H2O ⇌ H+ + Glycerophosphoethanolamine + ocdca | cytosol | 3.1.1.5 | ADB40953.1 or ADB39678.1 or ADB39680.1 or ADB36826.1 | -
Lysophospholipase L1 (2-acylglycerophosphoethanolamine, n-C14:0) (periplasm) | 1-Acyl-sn-glycero-3-phosphoethanolamine tetradecanoyl + H2O ⇌ H+ + Glycerophosphoethanolamine + Myristic acid | cytosol | 3.1.1.5 | ADB40953.1 or ADB39678.1 or ADB39680.1 or ADB36826.1 | -
Lysophospholipase L1 (2-acylglycerophosphoethanolamine, n-C12:0) (periplasm) | 1-Acyl-sn-glycero-3-phosphoethanolamine dodecanoyl + H2O ⇌ H+ + Glycerophosphoethanolamine + ddca | cytosol | 3.1.1.5 | ADB40953.1 or ADB39678.1 or ADB39680.1 or ADB36826.1 | -
Lysophospholipase L1 (2-acylglycerophosphoethanolamine, n-C14:1) (periplasm) | 1-Acyl-sn-glycero-3-phosphoethanolamine tetradec-7-enoyl + H2O ⇌ H+ + Glycerophosphoethanolamine + tetradecenoate | cytosol | 3.1.1.5 | ADB40953.1 or ADB39678.1 or ADB39680.1 or ADB36826.1 | -
Lysophospholipase L2 (2-acylglycerophosphoethanolamine, n-C16:1) | 2-Acyl-sn-glycero-3-phosphoethanolamine hexadec-9-enoyl + H2O ⇌ H+ + Glycerophosphoethanolamine + hexadecenoate | cytosol | 3.1.1.5 | ADB40953.1 or ADB39678.1 or ADB39680.1 or ADB36826.1 | -
Lysophospholipase L1 (2-acylglycerophosphoglycerol, n-C16:1) (periplasm) | 1-Acyl-sn-glycero-3-phosphoglycerol hexadec-9-enoyl + H2O ⇌ H+ + Glycerophosphoglycerol + hexadecenoate | cytosol | 3.1.1.5 | ADB40953.1 or ADB39678.1 or ADB39680.1 or ADB36826.1 | -
Glycerophosphodiester phosphodiesterase (Glycerophosphoglycerol) | Glycerophosphoglycerol + H2O → Glycerol + H+ + Glycerol-3-phosphate | cytosol | 3.1.4.46 | ADB37761.1 or ADB41273.1 or ADB42561.1 or ADB36701.1 or ADB41617.1 or ADB39020.1 or ADB38435.1 | -
Lysophospholipase L2 (2-acylglycerophosphoglycerol, n-C12:0) | 2-Acyl-sn-glycero-3-phosphoglycerol dodecanoyl + H2O ⇌ H+ + ddca + Glycerophosphoglycerol | cytosol | 3.1.1.5 | ADB40953.1 or ADB39678.1 or ADB39680.1 or ADB36826.1 | -
Lysophospholipase L1 (2-acylglycerophosphoglycerol, n-C12:0) (periplasm) | 1-Acyl-sn-glycero-3-phosphoglycerol dodecanoyl + H2O ⇌ H+ + ddca + Glycerophosphoglycerol | cytosol | 3.1.1.5 | ADB40953.1 or ADB39678.1 or ADB39680.1 or ADB36826.1 | -
Lysophospholipase L1 (2-acylglycerophosphoglycerol, n-C18:0) (periplasm) | 1-Acyl-sn-glycero-3-phosphoglycerol octadecanoyl + H2O ⇌ H+ + ocdca + Glycerophosphoglycerol | cytosol | 3.1.1.5 | ADB40953.1 or ADB39678.1 or ADB39680.1 or ADB36826.1 | -
Lysophospholipase L2 (2-acylglycerophosphoglycerol, n-C18:0) | 2-Acyl-sn-glycero-3-phosphoglycerol octadecanoyl + H2O ⇌ H+ + ocdca + Glycerophosphoglycerol | cytosol | 3.1.1.5 | ADB40953.1 or ADB39678.1 or ADB39680.1 or ADB36826.1 | -
Lysophospholipase L1 (2-acylglycerophosphoglycerol, n-C14:1) (periplasm) | 1-Acyl-sn-glycero-3-phosphoglycerol tetradec-7-enoyl + H2O ⇌ H+ + Glycerophosphoglycerol + tetradecenoate | cytosol | 3.1.1.5 | ADB40953.1 or ADB39678.1 or ADB39680.1 or ADB36826.1 | -
Lysophospholipase L2 (2-acylglycerophosphoglycerol, n-C14:0) | 2-Acyl-sn-glycero-3-phosphoglycerol tetradecanoyl + H2O ⇌ H+ + Glycerophosphoglycerol + Myristic acid | cytosol | 3.1.1.5 | ADB40953.1 or ADB39678.1 or ADB39680.1 or ADB36826.1 | -
Lysophospholipase L2 (2-acylglycerophosphoglycerol, n-C18:1) | 2-Acyl-sn-glycero-3-phosphoglycerol octadec-11-enoyl + H2O ⇌ H+ + Glycerophosphoglycerol + octadecenoate | cytosol | 3.1.1.5 | ADB40953.1 or ADB39678.1 or ADB39680.1 or ADB36826.1 | -
Lysophospholipase L1 (2-acylglycerophosphoglycerol, n-C14:0) (periplasm) | 1-Acyl-sn-glycero-3-phosphoglycerol tetradecanoyl + H2O ⇌ H+ + Glycerophosphoglycerol + Myristic acid | cytosol | 3.1.1.5 | ADB40953.1 or ADB39678.1 or ADB39680.1 or ADB36826.1 | -
Lysophospholipase L1 (2-acylglycerophosphoglycerol, n-C18:1) (periplasm) | 1-Acyl-sn-glycero-3-phosphoglycerol octadec-11-enoyl + H2O ⇌ H+ + Glycerophosphoglycerol + octadecenoate | cytosol | 3.1.1.5 | ADB40953.1 or ADB39678.1 or ADB39680.1 or ADB36826.1 | -
Lysophospholipase L2 (2-acylglycerophosphoglycerol, n-C16:1) | 2-Acyl-sn-glycero-3-phosphoglycerol hexadec-9-enoyl + H2O ⇌ H+ + Glycerophosphoglycerol + hexadecenoate | cytosol | 3.1.1.5 | ADB40953.1 or ADB39678.1 or ADB39680.1 or ADB36826.1 | -
fatty-acid--CoA ligase (hexadecenoate), peroxisomal | ATP + CoA + hexadecenoate → Hexadecenoyl-CoA + PPi + AMP | cytosol | - | ADB41823.1 or ADB37602.1 | -
fatty-acid--CoA ligase (octadecenoate) | ATP + CoA + octadecenoate → Octadecenoyl-CoA + PPi + AMP | cytosol | - | ADB41823.1 or ADB37602.1 | -
DNA replication | → DNA replication | cytosol | - | (ADB38075.1 and ADB36075.1 and (ADB41946.1 or ADB38332.1) and (ADB41226.1 or ADB36595.1 or ADB42783.1) and ADB39007.1 and ADB40049.1 and ADB37982.1 and ADB38047.1 and ADB40858.1 and ADB42051.1 and ADB36097.1) or ADB41935.1 | -
Sulfate adenyltransferase | GTP + Sulfate + H2O + ATP → GDP + APS + Phosphate + PPi + H+ | cytosol | - | ADB37739.1 and ADB37742.1 | -
O-Succinylbenzoyl-CoA 1,4-dihydroxy-2-naphthoate-lyase | Succinylbenzoyl-CoA → CoA + 1-4-Dihydroxy-2-naphthoate | cytosol | 4.1.3.36 | ADB37798.1 | -